Threonine and Lysine Metabolism in Selenomonas ruminantium subsp lactilytica TAM6421
Subsystem of EMBL GEMs Selenomonas ruminantium subsp lactilytica TAM6421, a genome-scale metabolic model of Selenomonas ruminantium subsp lactilytica TAM6421. It holds 11 reactions and 13 genes.
The model file names no subsystems; reactions are grouped by the subsystem or pathway that their identifiers have in BiGG, VMH, KEGG or MetaCyc, so a group may be only a fragment of its pathway.

1. Aspartate kinase, EC 2.7.2.4
   L-Aspartate + ATP ⇌ 4-Phospho-L-aspartate + ADP  (cytosol)
   Genes: WP_014424305.1

2. Aspartate-semialdehyde dehydrogenase, EC 1.2.1.11
   L-Aspartate 4-semialdehyde + Nicotinamide adenine dinucleotide phosphate + Phosphate ⇌ 4-Phospho-L-aspartate + H+ + Nicotinamide adenine dinucleotide phosphate - reduced  (cytosol)
   Genes: WP_014424293.1

3. L-allo-threonine dehydrogenase, EC 1.1.1.381
   L-Allo-threonine + Nicotinamide adenine dinucleotide phosphate ⇌ L-2-Amino-3-oxobutanoate + H+ + Nicotinamide adenine dinucleotide phosphate - reduced  (cytosol)

4. Diaminopimelate epimerase, EC 5.1.1.7
   LL-2,6-Diaminoheptanedioate ⇌ Meso-2,6-Diaminoheptanedioate  (cytosol)
   Genes: WP_014424719.1

5. Diaminopimelate decarboxylase, EC 4.1.1.20
   Meso-2,6-Diaminoheptanedioate + H+ → CO2 + L-Lysine  (cytosol)
   Genes: WP_014424879.1 or WP_014425681.1

6. Lysine decarboxylase, EC 4.1.1.18
   H+ + L-Lysine → 1,5-Diaminopentane + CO2  (cytosol)
   Genes: WP_014425426.1

7. Homoserine dehydrogenase (NADPH), EC 1.1.1.3
   L-Homoserine + Nicotinamide adenine dinucleotide phosphate ⇌ L-Aspartate 4-semialdehyde + H+ + Nicotinamide adenine dinucleotide phosphate - reduced  (cytosol)
   Genes: WP_014424167.1

8. Dihydrodipicolinate synthase
   L-Aspartate 4-semialdehyde + Pyruvate → 2,3-Dihydrodipicolinate + H+ + 2 H2O  (cytosol)
   Genes: WP_014425163.1

9. Dihydrodipicolinate reductase (NADPH), EC 1.3.1.26
   2,3-Dihydrodipicolinate + H+ + Nicotinamide adenine dinucleotide phosphate - reduced → Nicotinamide adenine dinucleotide phosphate + 2,3,4,5-Tetrahydrodipicolinate  (cytosol)
   Genes: WP_080585426.1

10. Homoserine kinase, EC 2.7.1.39
   ATP + L-Homoserine → ADP + H+ + O-Phospho-L-homoserine  (cytosol)
   Genes: WP_014424168.1

11. Threonine synthase, EC 4.2.3.1
   H2O + O-Phospho-L-homoserine → Phosphate + L-Threonine  (cytosol)
   Genes: WP_014423173.1 or WP_014425100.1 or WP_014431125.1

Genes: WP_014424293.1, WP_014424305.1, WP_014424879.1, WP_014425681.1, WP_014424719.1, WP_080585426.1, WP_014425163.1, WP_014424167.1, WP_014424168.1, WP_014425426.1, WP_014423173.1, WP_014425100.1, WP_014431125.1